KBase model GCF_000164695.2: Pantothenate and CoA biosynthesis
Organism: Rothia dentocariosa ATCC 17931
11 reactions and 8 genes.
The model file names no subsystems; reactions are grouped by the subsystem or pathway that their identifiers have in BiGG, VMH, KEGG or MetaCyc, so a group may be only a fragment of its pathway.

1. CoA:apo-[acyl-carrier-protein] pantetheinephosphotransferase, EC 2.7.8.-, 2.7.8.7
   CoA + apo-ACP <-> Adenosine 3-5-bisphosphate + ACP  (cytosol)
   Genes: HMPREF0733_RS01230

2. ATP:pantothenate 4'-phosphotransferase, EC 2.7.1.33
   ATP + PAN <-> ADP + H+ + 4-phosphopantothenate  (cytosol)
   Genes: coaA

3. (R)-4'-Phosphopantothenate:L-cysteine ligase, EC 6.3.2.5
   CTP + L-Cysteine + 4-phosphopantothenate -> PPi + CMP + 2 H+ + (R)-4'-Phosphopantothenoyl-L-cysteine  (cytosol)
   Genes: HMPREF0733_RS09495

4. N-[(R)-4'-Phosphopantothenoyl]-L-cysteine carboxy-lyase, EC 4.1.1.36
   H+ + (R)-4'-Phosphopantothenoyl-L-cysteine -> CO2 + Phosphopantetheine  (cytosol)
   Genes: HMPREF0733_RS09495

5. ATP:pantetheine-4'-phosphate adenylyltransferase, EC 2.7.7.3
   ATP + Phosphopantetheine <-> PPi + Dephospho-CoA  (cytosol)
   Genes: coaD

6. ATP:dephospho-CoA 3'-phosphotransferase, EC 2.7.1.24
   ATP + Dephospho-CoA -> ADP + CoA + H+  (cytosol)
   Genes: coaE

7. (R)-4'-Phosphopantothenate:L-cysteine ligase, EC 6.3.2.5, 6.3.2.51
   ATP + L-Cysteine + 4-phosphopantothenate -> PPi + AMP + 2 H+ + (R)-4'-Phosphopantothenoyl-L-cysteine  (cytosol)
   Genes: HMPREF0733_RS09495

8. (R)-Pantoate:NADP+ 2-oxidoreductase, EC 1.1.1.169
   NADP + Pantoate <-> NADPH + H+ + 2-Dehydropantoate  (cytosol)
   Genes: ilvC

9. 5,10-Methylenetetrahydrofolate:3-methyl-2-oxobutanoate hydroxymethyltransferase, EC 2.1.2.11
   H2O + 3-Methyl-2-oxobutanoate + 5-10-Methylenetetrahydrofolate <-> Tetrahydrofolate + 2-Dehydropantoate  (cytosol)
   Genes: panB

10. 2,3-Dihydroxy-3-methylbutanoate:NADP+ oxidoreductase (isomerizing), EC 1.1.1.86
   NADPH + H+ + ALCTT <-> NADP + 2,3-Dihydroxy-isovalerate  (cytosol)
   Genes: ilvC

11. 2,3-Dihydroxy-3-methylbutanoate hydro-lyase, EC 4.2.1.9
   2,3-Dihydroxy-isovalerate -> H2O + 3-Methyl-2-oxobutanoate  (cytosol)
   Genes: ilvD